Glycolysis / Gluconeogenesis in Bifidobacterium stellenboschense
Subsystem of 762211.0 (lanl/friendlyNets), a genome-scale metabolic model of Bifidobacterium stellenboschense. It holds 14 reactions and 20 genes.
The model file names no subsystems; reactions are grouped by the subsystem or pathway that their identifiers have in BiGG, VMH, KEGG or MetaCyc, so a group may be only a fragment of its pathway.

- H2O + Salicin-6P → beta-D-Glucose 6-phosphate + Saligenin in the cytosol. Salicin 6-phosphate glucohydrolase (EC 3.2.1.86), encoded by KFJ00977.1 or KFI98083.1.
- beta-D-Glucose 6-phosphate ⇌ D-fructose-6-phosphate in the cytosol. beta-D-Glucose 6-phosphate ketol-isomerase (EC 5.3.1.9), encoded by KFI93299.1.
- NAD + Phosphate + Glyceraldehyde3-phosphate ⇌ 1,3-Bisphospho-D-glycerate + NADH + H+ in the cytosol. D-Glyceraldehyde-3-phosphate:NAD+ oxidoreductase(phosphorylating) (EC 1.2.1.12, 1.2.1.59), encoded by KFJ01148.1.
- ATP + 3-Phosphoglycerate ⇌ ADP + 1,3-Bisphospho-D-glycerate in the cytosol. ATP:3-phospho-D-glycerate 1-phosphotransferase (EC 2.7.2.3), encoded by KFJ01185.1.
- NAD + L-Lactate ⇌ NADH + Pyruvate + H+ in the cytosol. (S)-Lactate:NAD+ oxidoreductase (EC 1.1.1.27), encoded by KFI97886.1 or KFJ01188.1 or KFI97552.1.
- ATP + Pyruvate → ADP + Phosphoenolpyruvate + H+ in the cytosol. ATP:pyruvate 2-O-phosphotransferase (EC 2.7.1.40), encoded by KFJ01015.1.
- 2-Phospho-D-glycerate ⇌ H2O + Phosphoenolpyruvate in the cytosol. 2-phospho-D-glycerate hydro-lyase (phosphoenolpyruvate-forming) (EC 4.2.1.11), encoded by KFJ00968.1.
- Pyruvate + TPP + H+ → 2-Hydroxyethyl-ThPP + CO2 in the cytosol. pyruvate:thiamin diphosphate acetaldehydetransferase (decarboxylating) (EC 1.2.4.1, 2.2.1.6, 4.1.1.1), encoded by KFI94279.1 and KFI94280.1.
- Glyceraldehyde3-phosphate ⇌ Glycerone-phosphate in the cytosol. D-glyceraldehyde-3-phosphate aldose-ketose-isomerase (EC 5.3.1.1), encoded by KFJ01186.1.
- H2O + Arbutin-6P → Quinol + beta-D-Glucose 6-phosphate in the cytosol. Arbutin 6-phosphate glucohydrolase (EC 3.2.1.86), encoded by KFJ00977.1 or KFI98083.1.
- 2-Phospho-D-glycerate ⇌ 3-Phosphoglycerate in the cytosol. 2-Phospho-D-glycerate 2,3-phosphomutase (EC 5.4.2.1, 5.4.2.11, 5.4.2.12), encoded by KFJ01328.1.
- Ethanol + NAD ⇌ NADH + H+ + Acetaldehyde in the cytosol. Ethanol:NAD+ oxidoreductase (EC 1.1.1.1, 1.1.1.71), encoded by KFI94541.1 or KFI95763.1.
- H2O + NAD + Acetaldehyde → NADH + Acetate + 2 H+ in the cytosol. Acetaldehyde:NAD+ oxidoreductase (EC 1.2.1.3, 1.2.1.5), encoded by KFI98791.1 or KFI97486.1.
- Glucose-1-phosphate ⇌ D-glucose-6-phosphate in the cytosol. alpha-D-Glucose 1-phosphate 1,6-phosphomutase (EC 5.4.2.2, 5.4.2.5), encoded by KFI97996.1 or KFJ01000.1.